One subsystem of 2013777.0 (lanl/friendlyNets), a genome-scale metabolic model of Firmicutes bacterium HGW-Firmicutes-16: 3 reactions and 2 genes.
The model file names no subsystems; reactions are grouped by the subsystem or pathway that their identifiers have in BiGG, VMH, KEGG or MetaCyc, so a group may be only a fragment of its pathway.

- D-fructose-6-phosphate + ATP => D-fructose-1,6-bisphosphate + ADP + H+ in the cytosol. ATP:D-fructose-6-phosphate 1-phosphotransferase (EC 2.7.1.11), encoded by PKM74174.1.
- D-fructose-1,6-bisphosphate <=> Glycerone-phosphate + Glyceraldehyde3-phosphate in the cytosol. D-fructose-1,6-bisphosphate D-glyceraldehyde-3-phosphate-lyase (glycerone-phosphate-forming) (EC 4.1.2.13), encoded by PKM73848.1.
- GSH + Formaldehyde <=> S-(Hydroxymethyl)glutathione in the cytosol. S-(hydroxymethyl)glutathione synthase (EC 4.4.1.22), no gene assigned.

Genes: PKM74174.1, PKM73848.1

Subsystem: Methane metabolism